Sulfur cycle - Bacteroides helcogenes
KEGG pathway bhl01320
Organism: Bacteroides helcogenes (Prokaryotes > Bacteria > Bacteroidota > Bacteroides)
Genes are placed on KEGG's reference pathway by orthology. The organism may not use every step.
Class: Pathway map

Sulfur is one of the six most common chemical elements CHNOPS that constitute living organisms. This map shows a biogeochemical cycle of sulfur compounds and how different microorganisms are responsible for chemical transformations under different environments including atmospheric, hydrospheric and lithospheric environments. Details of chemical reactions and responsible enzymes are shown in map00920 for Sulfur metabolism. Here chemical transformations are represented by KEGG modules, including sulfur reduction from elemental sulfur to hydrogen sulfide by sulfur-reducing bacteria and archaea, sulfide oxidation from hydrogen sulfide to elemental sulfur by sulfur-oxidizing phototrophs, sulfur oxidataion from thiosulfate to sulfate by sulfur-oxidizing chemotrophs, dissimilatory sulfate reduction by sulfate-reducing bacteria and archaea, and assimilatory sulfate reduction by both prokaryotes and eukaryotes excluding animals.

## Reactions
Sulfate => Adenylyl sulfate. ATP + Sulfate <=> Diphosphate + Adenylyl sulfate (R00529, EC 2.7.7.4). Catalysed by sulfate adenylyltransferase subunit 1: Bache_2851; sulfate adenylyltransferase subunit 2: Bache_2852.
Adenylyl sulfate => 3'-Phosphoadenylyl sulfate. ATP + Adenylyl sulfate <=> ADP + 3'-Phosphoadenylyl sulfate (R00509, EC 2.7.1.25). Catalysed by adenylylsulfate kinase: Bache_2853.
Hydrogen sulfide => L-Cysteine. O-Acetyl-L-serine + Hydrogen sulfide <=> L-Cysteine + Acetate (R00897, EC 2.5.1.47). Catalysed by cysteine synthase: Bache_0785, Bache_3166.

## Modules complete in this genome
Cysteine biosynthesis, serine => cysteine (M00021)
